A KEGG organism pathway
Organism: Staphylococcus aureus subsp. aureus JKD6008 (MRSA/VISA) (Prokaryotes > Bacteria > Bacilli > Staphylococcus)
The steps and any description are KEGG's general ones. This genome's genes are matched to them by orthology.

Reactions:
* 4-Aminobutanoate <=> Succinate semialdehyde. 4-Aminobutanoate + 2-Oxoglutarate <=> Succinate semialdehyde + L-Glutamate (R01648, EC 2.6.1.19). Catalysed by 4-aminobutyrate aminotransferase: SAA6008_02661.
* L-Glutamate <=> Ammonia + 2-Oxoglutarate. L-Glutamate + NAD+ + H2O <=> 2-Oxoglutarate + Ammonia + NADH + H+ (R00243, EC 1.4.1.2). Catalysed by glutamate dehydrogenase: gudB (SAA6008_00911).
* L-Glutamate <=> Ammonia + 2-Oxoglutarate. L-Glutamate + NADP+ + H2O <=> 2-Oxoglutarate + Ammonia + NADPH + H+ (R00248, EC 1.4.1.13). Catalysed by glutamate synthase (NADPH) large chain: gltB (SAA6008_00475); glutamate synthase (NADPH) small chain: gltD (SAA6008_00476).
* L-Glutamine + 2-Oxoglutarate => L-Glutamate. 2 L-Glutamate + NADP+ <=> L-Glutamine + 2-Oxoglutarate + NADPH + H+ (R00114, EC 1.4.1.13). Catalysed by glutamate synthase (NADPH) large chain: gltB; glutamate synthase (NADPH) small chain: gltD.
* L-Glutamate => L-Glutamine. ATP + L-Glutamate + Ammonia <=> ADP + Orthophosphate + L-Glutamine (R00253, EC 6.3.1.2). Catalysed by glutamine synthetase: glnA (SAA6008_01263).
* L-Glutamine => Ammonia + L-Glutamate. L-Glutamine + H2O <=> L-Glutamate + Ammonia (R00256, EC 3.5.1.2, 6.3.5.5). Catalysed by carbamoyl-phosphate synthase large subunit: carB (SAA6008_01157); carbamoyl-phosphate synthase small subunit: pyrAA (SAA6008_01156); phosphoribosylformylglycinamidine synthase subunit PurQ / glutaminase: purQ (SAA6008_01024).
* L-Glutamine => Carbamoyl phosphate. 2 ATP + L-Glutamine + HCO3- + H2O <=> 2 ADP + Orthophosphate + L-Glutamate + Carbamoyl phosphate (R00575, EC 6.3.5.5). Catalysed by carbamoyl-phosphate synthase large subunit: carB; carbamoyl-phosphate synthase small subunit: pyrAA.
* 2-Oxoglutaramate => 2-Oxoglutarate. 2-Oxoglutaramate + H2O <=> 2-Oxoglutarate + Ammonia (R00269, EC 3.5.1.3). Catalysed by omega-amidase: SAA6008_02072.
* L-Glutamine => D-Glucosamine 6-phosphate. L-Glutamine + D-Fructose 6-phosphate <=> L-Glutamate + D-Glucosamine 6-phosphate (R00768, EC 2.6.1.16). Catalysed by glutamine---fructose-6-phosphate transaminase (isomerizing): glmS (SAA6008_02191).
* L-Glutamine => 5-Phosphoribosylamine. 5-Phosphoribosylamine + Diphosphate + L-Glutamate <=> L-Glutamine + 5-Phospho-alpha-D-ribose 1-diphosphate + H2O (R01072, EC 2.4.2.14). Catalysed by amidophosphoribosyltransferase: purF (SAA6008_01026).
* (S)-1-Pyrroline-5-carboxylate <=> L-Glutamate. (S)-1-Pyrroline-5-carboxylate + NAD+ + 2 H2O <=> L-Glutamate + NADH + H+ (R00707, EC 1.2.1.88). Catalysed by 1-pyrroline-5-carboxylate dehydrogenase: rocA (SAA6008_02593).
* (S)-1-Pyrroline-5-carboxylate <=> L-Glutamate. (S)-1-Pyrroline-5-carboxylate + NADP+ + 2 H2O <=> L-Glutamate + NADPH + H+ (R00708, EC 1.2.1.88). Catalysed by 1-pyrroline-5-carboxylate dehydrogenase: rocA.
* Pyruvate => L-Alanine. L-Alanine + NAD+ + H2O <=> Pyruvate + Ammonia + NADH + H+ (R00396, EC 1.4.1.1). Catalysed by alanine dehydrogenase: ald1 (SAA6008_01407), ald (SAA6008_01677).
* 2-Oxosuccinamate => Oxaloacetate. 2-Oxosuccinamate + H2O <=> Oxaloacetate + Ammonia (R00348, EC 3.5.1.3). Catalysed by omega-amidase: SAA6008_02072.
* L-Asparagine => L-Aspartate. L-Asparagine + H2O <=> L-Aspartate + Ammonia (R00485, EC 3.5.1.1). Catalysed by L-asparaginase: ansA (SAA6008_01447).
* L-Aspartate => N6-(1,2-Dicarboxyethyl)-AMP. GTP + IMP + L-Aspartate <=> GDP + Orthophosphate + N6-(1,2-Dicarboxyethyl)-AMP (R01135, EC 6.3.4.4). Catalysed by adenylosuccinate synthase: purA (SAA6008_00017).
* N6-(1,2-Dicarboxyethyl)-AMP => Fumarate. N6-(1,2-Dicarboxyethyl)-AMP <=> Fumarate + AMP (R01083, EC 4.3.2.2). Catalysed by adenylosuccinate lyase: purB (SAA6008_01929).
* L-Aspartate => N-Carbamoyl-L-aspartate. Carbamoyl phosphate + L-Aspartate <=> Orthophosphate + N-Carbamoyl-L-aspartate (R01397, EC 2.1.3.2). Catalysed by aspartate carbamoyltransferase catalytic subunit: pyrB (SAA6008_01154).
* L-Aspartate => N-(L-Arginino)succinate. ATP + L-Citrulline + L-Aspartate <=> AMP + Diphosphate + N-(L-Arginino)succinate (R01954, EC 6.3.4.5). Catalysed by argininosuccinate synthase: argG (SAA6008_00914).
* N-(L-Arginino)succinate => Fumarate. N-(L-Arginino)succinate <=> Fumarate + L-Arginine (R01086, EC 4.3.2.1). Catalysed by argininosuccinate lyase: argH (SAA6008_00913).

Name of this pathway: Alanine, aspartate and glutamate metabolism - Staphylococcus aureus subsp. aureus JKD6008 (MRSA/VISA)
KEGG pathway suk00250
Class: Metabolism > Amino acid metabolism
